AGORA2 Enterococcus faecalis B2207: Valine, leucine, and isoleucine metabolism
Organism: Enterococcus faecalis B2207
14 reactions and 7 genes.

reaction | equation | compartment | EC | gene rule | PMID
(S)-2-methylbutanoyl-CoA:enzyme N6-(dihydrolipoyl)lysine S-(2-methylbutanoyl)transferase | 2-methylbutanoyl-CoA(4-) + dihydrolipoamide <=> S-(2-Methylbutanoyl)-dihydrolipoamide + Coenzyme A | cytosol | 2.3.1.168 | S9Q_RS10700 | -
3-methylbutanoyl-CoA:enzyme N6-(dihydrolipoyl)lysine | dihydrolipoamide + Isovaleryl-CoA <=> S-(2-Methylbutanoyl)-dihydrolipoamide + Coenzyme A | cytosol | 2.3.1.168 | S9Q_RS10700 | -
LPAMMBT2 | 2-Methyl-1-hydroxybutyl-TPP + lipoamide <=> S-(2-Methylbutanoyl)-dihydrolipoamide + Thiamine diphosphate | cytosol | 1.2.4.4 | S9Q_RS10710 and S9Q_RS10705 | -
Branched-chain alpha-keto acid dehydrogenase, E1 component, beta subunit (EC 1.2.4.4) | 3-methyl-2-oxobutanoate + proton + Thiamine diphosphate => 2-Methyl-1-hydroxypropyl-TPP + Carbon dioxide | cytosol | 1.2.4.4 | S9Q_RS10705 and S9Q_RS10710 | -
LPAMMPT | 2-Methyl-1-hydroxypropyl-TPP + lipoamide <=> S-(2-Methylpropanoyl)-dihydrolipoamide + Thiamine diphosphate | cytosol | 1.2.4.4 | S9Q_RS10705 and S9Q_RS10710 | -
2-methylpropanoyl-coa[c]:enzyme N6-(dihydrolipoyl)lysine | dihydrolipoamide + isobutyryl-CoA(4-) <=> S-(2-Methylpropanoyl)-dihydrolipoamide + Coenzyme A | cytosol | 2.3.1.168 | S9Q_RS10700 | -
3 methyl 2 oxopentanoate decarboxylase | 3-methyl-2-oxopentanoate + proton + Thiamine diphosphate => 2-Methyl-1-hydroxybutyl-TPP + Carbon dioxide | cytosol | 1.2.4.4 | S9Q_RS10705 and S9Q_RS10710 | -
4-methyl-2-oxopentanoate decarboxylase | 4-methyl-2-oxopentanoate + proton + Thiamine diphosphate => 3-Methyl-1-hydroxybutyl-TPP + Carbon dioxide | cytosol | 1.2.4.4 | S9Q_RS10705 and S9Q_RS10710 | -
LPAMMBT | 3-Methyl-1-hydroxybutyl-TPP + lipoamide <=> S-(3-Methylbutanoyl)-dihydrolipoamide + Thiamine diphosphate | cytosol | 1.2.4.4 | S9Q_RS10710 and S9Q_RS10705 | -
pyruvatethiamin diphosphate acetaldehydetransferase | proton + Pyruvate + Thiamine diphosphate => Carbon dioxide + Hydroxy ethyl Thiamin diphosphate | cytosol | 2.2.1.6 | S9Q_RS08905 or (S9Q_RS09595 and S9Q_RS09600) | -
Lipoamide synthase | S-Acetyldihydrolipoamide + Thiamine diphosphate => Hydroxy ethyl Thiamin diphosphate + lipoamide | cytosol | 1.2.4.1 | S9Q_RS09600 and S9Q_RS09595 | -
Isoleucine Transaminase | 2-Oxoglutarate + L-isoleucine <=> 3-methyl-2-oxopentanoate + L-glutamate | cytosol | 2.6.1.42 | 1157354.3.1610_18.peg | -
Leucine Transaminase | 2-Oxoglutarate + L-leucine <=> 4-methyl-2-oxopentanoate + L-glutamate | cytosol | 2.6.1.42, 2.6.1.6, 2.6.1.67 | 1157354.3.1610_18.peg | -
Valine Transaminase | 2-Oxoglutarate + L-valine <=> 3-methyl-2-oxobutanoate + L-glutamate | cytosol | 2.6.1.42, 2.6.1.6 | 1157354.3.1610_18.peg | -

Genes: S9Q_RS10700, S9Q_RS10705, S9Q_RS10710, S9Q_RS08905, S9Q_RS09595, S9Q_RS09600, 1157354.3.1610_18.peg